# Pentose phosphate pathway - Mesomycoplasma hyorhinis MCLD
KEGG pathway mhm00030
Organism: Mesomycoplasma hyorhinis MCLD (Prokaryotes > Bacteria > Mycoplasmatota > Mesomycoplasma)
Genes are placed on KEGG's reference pathway by orthology. The organism may not use every step.
Class: Metabolism > Carbohydrate metabolism

The pentose phosphate pathway is a process of glucose turnover that produces NADPH as reducing equivalents and pentoses as essential parts of nucleotides. There are two different phases in the pathway. One is irreversible oxidative phase in which glucose-6P is converted to ribulose-5P by oxidative decarboxylation, and NADPH is generated. The other is reversible non-oxidative phase in which phosphorylated sugars are interconverted to generate xylulose-5P, ribulose-5P, and ribose-5P. Phosphoribosyl pyrophosphate (PRPP) formed from ribose-5P is an activated compound used in the biosynthesis of histidine and purine/pyrimidine nucleotides. This pathway map also shows the Entner-Doudoroff pathway where 6-P-gluconate is dehydrated and then cleaved into pyruvate and glyceraldehyde-3P.

Pentose phosphate pathway (Pentose phosphate cycle) (module M00004, partly present)
Step 1: beta-D-Glucose 6-phosphate => D-Glucono-1,5-lactone 6-phosphate. Reaction R02736 or R10907. No gene is listed for this step.
Step 2: D-Glucono-1,5-lactone 6-phosphate => 6-Phospho-D-gluconate. Reaction R02035. No gene is listed for this step.
Step 3: 6-Phospho-D-gluconate => D-Ribulose 5-phosphate. Reaction R01528 or R10221. No gene is listed for this step.
Step 4: D-Ribulose 5-phosphate <=> D-Xylulose 5-phosphate (R01529, EC 5.1.3.1). Catalysed by ribulose-phosphate 3-epimerase: SRH_03825.
Step 5: From the product of step 3: D-Ribulose 5-phosphate <=> D-Ribose 5-phosphate. D-Ribose 5-phosphate <=> D-Ribulose 5-phosphate (R01056, EC 5.3.1.6). Catalysed by ribose 5-phosphate isomerase B: SRH_02425.
Step 6: D-Ribose 5-phosphate + D-Xylulose 5-phosphate <=> Sedoheptulose 7-phosphate + D-Glyceraldehyde 3-phosphate. Sedoheptulose 7-phosphate + D-Glyceraldehyde 3-phosphate <=> D-Ribose 5-phosphate + D-Xylulose 5-phosphate (R01641, EC 2.2.1.1). Catalysed by transketolase: SRH_00085.
Step 7: Sedoheptulose 7-phosphate + D-Glyceraldehyde 3-phosphate <=> D-Erythrose 4-phosphate + D-Fructose 6-phosphate. Reaction R08575. No gene is listed for this step.
Step 8: D-Erythrose 4-phosphate + D-Xylulose 5-phosphate <=> D-Fructose 6-phosphate + D-Glyceraldehyde 3-phosphate. D-Fructose 6-phosphate + D-Glyceraldehyde 3-phosphate <=> D-Erythrose 4-phosphate + D-Xylulose 5-phosphate (R01067, EC 2.2.1.1). Catalysed by transketolase: SRH_00085.
Step 9: D-Fructose 6-phosphate <=> alpha-D-Glucose 6-phosphate. alpha-D-Glucose 6-phosphate <=> D-Fructose 6-phosphate (R13199, EC 5.3.1.9). Catalysed by glucose-6-phosphate isomerase: SRH_02755.
Step 10: alpha-D-Glucose 6-phosphate <=> beta-D-Glucose 6-phosphate (R02739, EC 5.3.1.9). Catalysed by glucose-6-phosphate isomerase: SRH_02755.

Formaldehyde assimilation, ribulose monophosphate pathway (module M00345, partly present)
Step 1: D-Ribulose 5-phosphate + Formaldehyde <=> D-arabino-Hex-3-ulose 6-phosphate. Reaction R05338. No gene is listed for this step.
Step 2: D-arabino-Hex-3-ulose 6-phosphate <=> D-Fructose 6-phosphate. Reaction R05339. No gene is listed for this step.
Step 3: D-Fructose 6-phosphate => D-Fructose 1,6-bisphosphate. ATP + D-Fructose 6-phosphate <=> ADP + D-Fructose 1,6-bisphosphate (R00756, EC 2.7.1.11). Catalysed by 6-phosphofructokinase 1: SRH_03085.
Step 4: D-Fructose 1,6-bisphosphate <=> D-Glyceraldehyde 3-phosphate. D-Fructose 1,6-bisphosphate <=> Glycerone phosphate + D-Glyceraldehyde 3-phosphate (R01068, EC 4.1.2.13). Catalysed by fructose-bisphosphate aldolase, class II: SRH_01635.

Further reactions
- D-Ribose 5-phosphate <=> 5-Phospho-alpha-D-ribose 1-diphosphate. ATP + D-Ribose 5-phosphate <=> AMP + 5-Phospho-alpha-D-ribose 1-diphosphate (R01049, EC 2.7.6.1). Catalysed by ribose-phosphate pyrophosphokinase: SRH_01505.
- alpha-D-Glucose 6-phosphate <=> beta-D-Fructose 6-phosphate (R02740, EC 5.3.1.9). Catalysed by glucose-6-phosphate isomerase: SRH_02755.
- alpha-D-Ribose 1-phosphate <=> D-Ribose 5-phosphate (R01057, EC 5.4.2.7). Catalysed by phosphopentomutase: SRH_00360.
- 2-Deoxy-D-ribose 1-phosphate <=> 2-Deoxy-D-ribose 5-phosphate (R02749, EC 5.4.2.7). Catalysed by phosphopentomutase: SRH_00360.
- 2-Deoxy-D-ribose 5-phosphate <=> D-Glyceraldehyde 3-phosphate. 2-Deoxy-D-ribose 5-phosphate <=> D-Glyceraldehyde 3-phosphate + Acetaldehyde (R01066, EC 4.1.2.4). Catalysed by deoxyribose-phosphate aldolase: SRH_02945.

Modules complete in this genome
- PRPP biosynthesis, ribose-5P => PRPP (M00005)
